De Novo Triacylglycerol Biosynthesis TG(a-25:0/a-15:0/a-21:0) (SMP0039157, PW040061)

Organism: Homo sapiens
Category: Metabolic

Summary
A triglyceride (TG, triacylglycerol, TAG, or triacylglyceride) is an ester derived from glycerol and three fatty acids. Triglycerides are the main constituents of body fat in humans and other animals, as well as vegetable fat. They are also present in the blood to enable the bidirectional transference of adipose fat and blood glucose from the liver, and are a major component of human skin oils. (Wikipedia) De novo biosynthesis of triglycerides is also known as the phosphatidic acid pathway, and it is mainly associated with the liver and adipose tissue. All membrane-localized enzymes are coloured dark green in the image. First, dihydroxyacetone phosphate (or glycerone phosphate) from glycolysis is used by the cytosolic enzyme glycerol-3-phosphate dehydrogenase [NAD(+)] to synthesize sn-glycerol 3-phosphate. Second, the mitochondrial outer membrane enzyme glycerol-3-phosphate acyltransferase esterifies an acyl-group to the sn-1 position of sn-glycerol 3-phosphate to form 1-acyl-sn-glycerol 3-phosphate (lysophosphatidic acid or LPA). The next three steps are localized to the endoplasmic reticulum membrane. The enzyme 1-acyl-sn-glycerol-3-phosphate acyltransferase converts LPA into phosphatidic acid (1,2-diacyl-sn-glycerol 3-phosphate) by esterifying an acyl-group to the sn-2 position of the glycerol backbone. Next, magnesium-dependent phosphatidate phosphatase catalyzes the conversion of phosphatidic acid into diacylglycerol. Last, the enzyme diacylglycerol O-acyltransferase synthesizes triacylglycerol from diacylglycerol and a fatty acyl-CoA.

Reactions and transport
1. NADH + Dihydroxyacetone phosphate + Hydrogen Ion => NAD + Glycerol 3-phosphate; catalyst: Glycerol-3-phosphate dehydrogenase [NAD(+)], cytoplasmic (GPD1)
2. Anteisopentacosanoyl-CoA + Glycerol 3-phosphate => Coenzyme A + LPA(a-25:0/0:0); catalyst: Glycerol-3-phosphate acyltransferase 1, mitochondrial (GPAM)
3. LPA(a-25:0/0:0) + Anteisopentadecanoyl-CoA => Coenzyme A + PA(a-25:0/a-15:0); catalyst: 1-acyl-sn-glycerol-3-phosphate acyltransferase alpha (AGPAT1)
4. Water + PA(a-25:0/a-15:0) => DG(a-25:0/a-15:0/0:0) + Phosphate; catalyst: Phosphatidate phosphatase LPIN1 (LPIN1)
5. Anteisoheneicosanoyl-CoA + DG(a-25:0/a-15:0/0:0) => Coenzyme A + TG(a-25:0/a-15:0/a-21:0); catalyst: Diacylglycerol O-acyltransferase 1 (DGAT1)

Linked pathways
Glycolysis via Dihydroxyacetone phosphate

Proteins
Glycerol-3-phosphate acyltransferase 1, mitochondrial (GPAM, Q9HCL2); Glycerol-3-phosphate dehydrogenase [NAD(+)], cytoplasmic (GPD1, P21695); 1-acyl-sn-glycerol-3-phosphate acyltransferase alpha (AGPAT1, Q99943); Diacylglycerol O-acyltransferase 1 (DGAT1, O75907); Phosphatidate phosphatase LPIN1 (LPIN1, Q14693)

Metabolites
Anteisoheneicosanoyl-CoA; Anteisopentacosanoyl-CoA; Anteisopentadecanoyl-CoA; Coenzyme A; DG(a-25:0/a-15:0/0:0); Dihydroxyacetone phosphate; Glycerol 3-phosphate; Hydrogen Ion; LPA(a-25:0/0:0); NAD; NADH; PA(a-25:0/a-15:0); Phosphate; TG(a-25:0/a-15:0/a-21:0); Water

References
PMID 18238778, PMID 21873652, PMID 16214399, PMID 8944226, PMID 24549054, PMID 7772607, PMID 14702039, PMID 17974005